Path2Models BMID000000140316: Polycyclic aromatic hydrocarbon degradation
Organism: Bartonella bacilliformis (strain ATCC 35685 / KC583)
5 reactions and 3 genes.
The model assigns no subsystems; reactions are grouped by the KEGG pathway of their KEGG reaction, so a group may be only a fragment of its pathway. Arrows are two-way because the pipeline did not curate directions.

- 1-phenanthrol + CH3-R ⇌ L-argininium(1+) + 1-methoxyphenanthrene in the intracellular. R05657 (EC 2.1.1.-), encoded by BARBAKC583_RS04895.
- CH3-R + 1-Hydroxy-6-methoxypyrene ⇌ 1,6-Dimethoxypyrene + L-argininium(1+) in the intracellular. R09180 (EC 2.1.1.-), encoded by BARBAKC583_RS04895.
- 2 H(+) + NADH(2-) + 1-hydroxy-2-naphthoate + dioxygen ⇌ CO(2) + H2O + NAD(+) + naphthalene-1,2-diol in the intracellular. 1-hydroxy-2-naphthoate,NADH:oxygen oxidoreductase (2-hydroxylating, decarboxylating) (EC 1.14.13.1, 1.14.13.135), encoded by BARBAKC583_RS04270.
- 2 H(+) + NADH(2-) + salicylate + dioxygen ⇌ CO(2) + catechol + H2O + NAD(+) in the intracellular. salicylate,NADH:oxygen oxidoreductase (1-hydroxylating, decarboxylating) (EC 1.14.13.1), encoded by BARBAKC583_RS04270 or MetaCyc_GHRY_872_MONOMER.
- H(+) + S-adenosyl-L-homocysteine + 1-Methoxypyrene ⇌ S-adenosyl-L-methionine + 1-Hydroxypyrene in the intracellular. R09177 (EC 2.1.1.-), encoded by BARBAKC583_RS04895.

Genes: BARBAKC583_RS04895, BARBAKC583_RS04270, MetaCyc_GHRY_872_MONOMER